Amino Acid Metabolism;Nitrogen metabolism;Glutamate metabolism in Plasmodium falciparum 3D7
Subsystem of pfal_PDHapi_KO (Chenmengpin/computational-biology), a genome-scale metabolic model of Plasmodium falciparum 3D7. It holds 3 reactions and 3 genes.

1. glutaminesynthetase (GLNS), EC 6.3.1.2
   ATP + L-Glutamate + Ammonium => ADP + L-Glutamine + H+ + Phosphate  (cytosol)
   Genes: PF3D7_0922600

2. glutamatedehydrogenase(NAD) (GLUDx)
   L-Glutamate + H2O + Nicotinamideadeninedinucleotide <=> 2-Oxoglutarate + H+ + Nicotinamideadeninedinucleotide-reduced + Ammonium  (cytosol)
   Genes: GDH3 [PF3D7_0802000]

3. Carbamoyl-phosphatesynthase(ammonia) (CBPSam), EC 6.3.4.16, 6.3.5.5
   2 ATP + Bicarbonate + Ammonium => 2 ADP + Carbamoylphosphate + 2 H+ + Phosphate  (cytosol)
   Genes: cpsSII [PF3D7_1308200]